KBase model GCF_000512205.2: Biotin metabolism
Organism: Sphingomonas sanxanigenens DSM 19645 = NX02
3 reactions and 4 genes.
The model file names no subsystems; reactions are grouped by the subsystem or pathway that their identifiers have in BiGG, VMH, KEGG or MetaCyc, so a group may be only a fragment of its pathway.

1. 6-Carboxyhexanoyl-CoA:L-alanine C-carboxyhexanoyltransferase (decarboxylating) (rxn02297_c0), EC 2.3.1.47
   L-Alanine + H+ + Pimeloyl-CoA => CoA + CO2 + 8-Amino-7-oxononanoate  (cytosol)
   Genes: NX02_RS05215 and NX02_RS17035

2. S-Adenosyl-L-methionine:8-amino-7-oxononanoate aminotransferase (rxn02312_c0), EC 2.6.1.62
   S-Adenosyl-L-methionine + 8-Amino-7-oxononanoate <=> 7-8-Diaminononanoate + S-Adenosyl-4-methylthio-2-oxobutanoate  (cytosol)
   Genes: NX02_RS05205

3. 7,8-Diaminononanoate:carbon-dioxide cyclo-ligase (rxn02277_c0), EC 6.3.3.3
   ATP + CO2 + 7-8-Diaminononanoate => ADP + Phosphate + 3 H+ + Dethiobiotin  (cytosol)
   Genes: NX02_RS05210

Genes: NX02_RS05205, NX02_RS05210, NX02_RS05215, NX02_RS17035